One subsystem of Path2Models BMID000000142341, a genome-scale metabolic model of Escherichia coli OR:K5:H- (strain ABU 83972): 34 reactions and 55 genes.
The model assigns no subsystems; reactions are grouped by the KEGG pathway of their KEGG reaction, so a group may be only a fragment of its pathway. Arrows are two-way because the pipeline did not curate directions.

1. alpha-D-Glucose 1-phosphate 1,6-phosphomutase, EC 5.4.2.10, 5.4.2.2, 5.4.2.5, 5.4.2.6, 5.4.2.8
   alpha-D-glucose 6-phosphate(2-) <-> alpha-D-glucose 1-phosphate(2-)  (intracellular)
   Genes: ECABU_c07420 or MetaCyc_GI9N_722_MONOMER

2. UTP:alpha-D-glucose-1-phosphate uridylyltransferase, EC 2.7.7.9
   H(+) + diphosphate(3-) + UDP-D-glucose(2-) <-> H(+) + UTP (3-) + alpha-D-glucose 1-phosphate(2-)  (intracellular)
   Genes: ECABU_c15180 or ECABU_c23750 or MetaCyc_GI9N_2312_MONOMER or MetaCyc_GI9N_1484_MONOMER

3. UDP-glucose:alpha-D-galactose-1-phosphate uridylyltransferase, EC 2.7.7.12
   alpha-D-galactose 1-phosphate(2-) + UDP-D-glucose(2-) <-> alpha-D-glucose 1-phosphate(2-) + UDP-alpha-D-galactose  (intracellular)
   Genes: ECABU_c07970 or MetaCyc_GI9N_781_MONOMER

4. UDP-glucose 4-epimerase, EC 5.1.3.2
   UDP-D-glucose(2-) <-> UDP-alpha-D-galactose  (intracellular)
   Genes: ECABU_c07980 or MetaCyc_GI9N_782_MONOMER

5. UTP:alpha-D-galactose-1-phosphate uridylyltransferase, EC 2.7.7.10
   H(+) + diphosphate(3-) + UDP-alpha-D-galactose <-> H(+) + UTP (3-) + alpha-D-galactose 1-phosphate(2-)  (intracellular)
   Genes: ECABU_c07970 or MetaCyc_GI9N_781_MONOMER

6. ATP:D-galactose 1-phosphotransferase, EC 2.7.1.6
   H(+) + alpha-D-galactose 1-phosphate(2-) + ADP <-> ATP + D-galactopyranose  (intracellular)
   Genes: ECABU_c07960

7. R03634, EC 3.2.1.22
   raffinose + D-galactopyranose <-> stachyose + H2O  (intracellular)
   Genes: ECABU_c46720

8. R05549, EC 3.2.1.22
   melibiose + D-galactopyranose <-> manninotriose + H2O  (intracellular)
   Genes: ECABU_c46720

9. Raffinose galactohydrolase, EC 3.2.1.22
   H2O + raffinose <-> sucrose + D-galactopyranose  (intracellular)
   Genes: ECABU_c46720

10. Galactosylglycerol galactohydrolase, EC 3.2.1.22
   H2O + 3-beta-D-galactosyl-sn-glycerol <-> alditol + D-galactopyranose  (intracellular)
   Genes: ECABU_c46720

11. Epimelibiose galactohydrolase, EC 3.2.1.22
   H2O + Epimelibiose <-> D-mannopyranose + D-galactopyranose  (intracellular)
   Genes: ECABU_c46720

12. Melibiitol galactohydrolase, EC 3.2.1.22
   H2O + 1-O-β-D-glucopyranosyl-D-mannitol <-> D-glucitol + D-galactopyranose  (intracellular)
   Genes: ECABU_c46720

13. 3-O-alpha-D-Galactosyl-1D-myo-inositol galactohydrolase, EC 3.2.1.22
   H2O + alpha-D-galactosyl-(1->3)-1D-myo-inositol <-> myo-inositol + D-galactopyranose  (intracellular)
   Genes: ECABU_c46720

14. Lactose galactohydrolase, EC 3.2.1.108, 3.2.1.23
   H2O + lactose <-> D-galactopyranose + alpha-D-glucose  (intracellular)
   Genes: ECABU_c04340 or ECABU_c34960 or ECABU_c34970

15. ATP:alpha-D-glucose 6-phosphotransferase, EC 2.7.1.1, 2.7.1.2
   H(+) + alpha-D-glucose 6-phosphate(2-) + ADP <-> ATP + alpha-D-glucose  (intracellular)
   Genes: ECABU_c27080

16. alpha-D-Glucose 6-phosphate phosphohydrolase, EC 3.1.3.9
   H2O + alpha-D-glucose 6-phosphate(2-) <-> phosphate + alpha-D-glucose  (intracellular)
   Genes: ECABU_c27080

17. Galactan galactohydrolase, EC 3.2.1.23
   H2O + galactan <-> galactan + D-galactopyranose  (intracellular)
   Genes: ECABU_c04340

18. melibiose galactohydrolase, EC 3.2.1.20, 3.2.1.22
   melibiose + H2O <-> D-glucopyranose + D-galactopyranose  (intracellular)
   Genes: ECABU_c46720

19. sucrose glucohydrolase, EC 3.2.1.10, 3.2.1.20, 3.2.1.26, 3.2.1.48
   sucrose + H2O <-> beta-D-fructofuranose + D-glucopyranose  (intracellular)
   Genes: ECABU_c04810

20. UTP:D-Tagatose 6-phosphate 1-phosphotransferase, EC 2.7.1.11
   2 H(+) + D-tagatose 1,6-bisphosphate + UDP <-> UTP (3-) + D-tagatofuranose 6-phosphate(2-)  (intracellular)
   Genes: ECABU_c19790 or ECABU_c44210

21. Galactitol-1-phosphate:NAD oxidoreductase, EC 1.1.1.-, 1.1.1.251
   H(+) + NADH(2-) + D-tagatofuranose 6-phosphate(2-) <-> galactitol 1-phosphate + NAD(+)  (intracellular)
   Genes: ECABU_c24210 or MetaCyc_GI9N_2358_MONOMER

22. Protein-N(pai)-phosphohistidine:sugar N(pai)-phosphotransferase, EC 2.7.1.69
   2 H(+) + galactitol 1-phosphate + Protein histidine <-> galactitol + Protein N(pi)-phospho-L-histidine  (intracellular)
   Genes: ECABU_c24220 or ECABU_c24230 or ECABU_c24240 or ECABU_c39130 or ECABU_c39140 or ECABU_c39150

23. Protein-N(pai)-phosphohistidine:N-Acetyl-D-galactosamine N(pai)-phosphotransferase, EC 2.7.1.69
   2 H(+) + Protein histidine + N-acetyl-D-galactosamine 6-phosphate <-> N-acetyl-D-galactosamine + Protein N(pi)-phospho-L-histidine  (intracellular)
   Genes: ECABU_c35460 or ECABU_c35470 or ECABU_c35480 or ECABU_c35490

24. Protein-N(pai)-phosphohistidine:D-Galactosamine N(pai)-phosphotransferase, EC 2.7.1.69
   2 H(+) + D-galactosamine 6-phosphate + Protein histidine <-> Protein N(pi)-phospho-L-histidine + D-Chondrosamine  (intracellular)
   Genes: ECABU_c35490 or ECABU_c35540 or ECABU_c35550 or ECABU_c35560

25. ATP:D-tagatose-6-phosphate 1-phosphotransferase, EC 2.7.1.11, 2.7.1.144, 2.7.1.145, 2.7.1.56
   H(+) + D-tagatose 1,6-bisphosphate + ADP <-> ATP + D-tagatofuranose 6-phosphate(2-)  (intracellular)
   Genes: ECABU_c19790 or ECABU_c44210 or MetaCyc_GI9N_2362_MONOMER

26. CTP:D-Tagatose 6-phosphate 1-phosphotransferase, EC 2.7.1.11
   2 H(+) + D-tagatose 1,6-bisphosphate + CDP <-> CTP(3-) + D-tagatofuranose 6-phosphate(2-)  (intracellular)
   Genes: ECABU_c19790 or ECABU_c44210

27. ITP:D-Tagatose 6-phosphate 1-phosphotransferase, EC 2.7.1.11
   2 H(+) + D-tagatose 1,6-bisphosphate + IDP <-> ITP(3-) + D-tagatofuranose 6-phosphate(2-)  (intracellular)
   Genes: ECABU_c19790 or ECABU_c44210

28. R08365, EC 3.5.99.-, 5.3.1.-
   H(+) + H2O + D-galactosamine 6-phosphate <-> H(+) + NH4(+) + D-tagatofuranose 6-phosphate(2-)  (intracellular)
   Genes: ECABU_c35570

29. UDP-D-galactopyranose furanomutase, EC 5.4.99.9
   UDP-alpha-D-galactose <-> UDP-alpha-D-galactofuranose  (intracellular)

30. D-tagatose 1,6-bisphosphate D-glyceraldehyde-3-phosphate-lyase (glycerone-phosphate-forming), EC 4.1.2.40
   D-tagatose 1,6-bisphosphate <-> D-glyceraldehyde 3-phosphate + glycerone phosphate  (intracellular)
   Genes: ECABU_c24250 or ECABU_c24260 or ECABU_c35450 or ECABU_c35530 or ECABU_c36710 or MetaCyc_GI9N_1041_MONOMER or MetaCyc_GI9N_2363_MONOMER or MetaCyc_GI9N_3458_MONOMER

31. 2-dehydro-3-deoxy-D-galactonate-6-phosphate D-glyceraldehyde-3-phosphate-lyase (pyruvate-forming), EC 4.1.2.21
   pyruvate + D-glyceraldehyde 3-phosphate <-> 6-phosphonato-2-dehydro-3-deoxy-D-galactate(3-)  (intracellular)
   Genes: ECABU_c41750 or ECABU_c43330

32. ATP:2-dehydro-3-deoxy-galactonokinase, EC 2.7.1.58
   H(+) + ADP + 6-phosphonato-2-dehydro-3-deoxy-D-galactate(3-) <-> 2-dehydro-3-deoxy-D-galactonate + ATP  (intracellular)
   Genes: ECABU_c41760 or ECABU_c43340 or MetaCyc_GI9N_4065_MONOMER or MetaCyc_GI9N_4219_MONOMER

33. D-Galactonate hydro-lyase, EC 4.2.1.6
   D-galactonate <-> 2-dehydro-3-deoxy-D-galactonate + H2O  (intracellular)
   Genes: ECABU_c41740 or MetaCyc_GI9N_4063_MONOMER

34. N-acetyl-D-galactosamine 6-phosphate amidohydrolase, EC 3.5.1.25
   H2O + N-acetyl-D-galactosamine 6-phosphate <-> acetate + D-galactosamine 6-phosphate  (intracellular)
   Genes: ECABU_c35500 or MetaCyc_GI9N_702_MONOMER or MetaCyc_GI9N_3456_MONOMER

Subsystem: Galactose metabolism